One subsystem of Generated by homology with MetaCyc database (JunGeng/Microbiota-D3), a genome-scale metabolic model of Lactobacillus ultunensis DSM 16047: 6 reactions and 6 genes.

1. fructose-bisphosphate aldolase;fructose-1,6-bisphosphate aldolase;D-fructose-1,6-bisphosphate D-glyceraldehyde-3-phosphate-lyase (glycerone-phosphate-forming);fructose bisphosphate aldolase;D-fructose 1,6-bisphosphate aldolase, EC 4.1.2.13
   beta-D-fructose 1,6-bisphosphate ⇌ glycerone phosphate + D-glyceraldehyde 3-phosphate  (system)
   Genes: WP_007126594.1
   Rhea 14732; KEGG R01068

2. triose phosphate isomerase;D-glyceraldehyde-3-phosphate aldose-ketose-isomerase;triosephosphate isomerase;triose-phosphate isomerase, EC 5.3.1.1
   D-glyceraldehyde 3-phosphate ⇌ glycerone phosphate  (system)
   Genes: WP_007125263.1
   Rhea 18588; KEGG R01015

3. glyceraldehyde-3-phosphate dehydrogenase;NAD-dependent glyceraldehyde-3-phosphate dehydrogenase;NAD+-dependent glyceraldehyde-3-phosphate dehydrogenase;glyceraldehyde 3-phosphate dehydrogenase, EC 1.2.1.12
   D-glyceraldehyde 3-phosphate + NAD+ + phosphate ⇌ 3-phospho-D-glyceroyl-phosphate + NADH + H+  (system)
   Genes: WP_007125261.1
   Rhea 10303; KEGG R01061

4. phosphoglycerate kinase;3-phosphoglycerate kinase, EC 2.7.2.3
   ATP + 3-phospho-D-glycerate ⇌ ADP + 3-phospho-D-glyceroyl-phosphate  (system)
   Genes: WP_040529352.1
   Rhea 14804; KEGG R01512

5. ribose-5-phosphate isomerase;ribose-5-phosphate isomerase A;ribose 5-phosphate isomerase, EC 5.3.1.6
   ribose-5-phosphate ⇌ D-ribulose 5-phosphate  (system)
   Genes: WP_007125146.1
   Rhea 14660; KEGG R01056

6. ribulose-phosphate 3-epimerase;ribulose phosphate 3-epimerase;pentose-5-phosphate 3-epimerase, EC 5.1.3.1
   D-ribulose 5-phosphate ⇌ D-xylulose 5-phosphate  (system)
   Genes: WP_007125365.1
   Rhea 13680; KEGG R01529

Genes: WP_007125261.1, WP_007126594.1, WP_007125365.1, WP_007125146.1, WP_007125263.1, WP_040529352.1

Subsystem: formaldehyde assimilation III (dihydroxyacetone cycle)